pMeOH (Rodri-rf/Metabolic_engineering_weird_tests): Glycolysis / Gluconeogenesis
Organism: Escherichia coli str. K-12 substr. MG1655
23 reactions and 36 genes.
The model file names no subsystems; reactions are grouped by the subsystem or pathway that their identifiers have in BiGG, VMH, KEGG or MetaCyc, so a group may be only a fragment of its pathway.

1. Enolase (ENO), EC 4.2.1.11
   D-Glycerate 2-phosphate <=> H2O + Phosphoenolpyruvate  (cytosol)
   Genes: eno [b2779]

2. Pyruvate kinase (PYK), EC 2.7.1.40
   ADP + H+ + Phosphoenolpyruvate => ATP + Pyruvate  (cytosol)
   Genes: pykA [b1854] or pykF [b1676]

3. Phosphoenolpyruvate synthase (PPS), EC 2.7.9.2
   ATP + H2O + Pyruvate => AMP + 2 H+ + Phosphoenolpyruvate + Phosphate  (cytosol)
   Genes: ppsA [b1702]

4. Pyruvate dehydrogenase (PDH), EC 1.8.1.4, 1.2.1.51, 1.2.4.1, 2.3.1.12
   CoA + NAD+ + Pyruvate => Acetyl-CoA + CO2 + NADH  (cytosol)
   Genes: aceF [b0115] and lpd [b0116] and aceE [b0114]

5. Glucose-1-phosphatase (G1PPpp), EC 3.1.3.10
   D-Glucose 1-phosphate + H2O => D-Glucose + Phosphate  (periplasm)
   Genes: agp [b1002] or phoA [b0383]

6. Phosphoglycerate mutase (PGM), EC 5.4.2.1, 5.4.2.11, 5.4.2.12
   D-Glycerate 2-phosphate <=> 3-Phospho-D-glycerate  (cytosol)
   Genes: gpmA [b0755] or gpmM [b3612]

7. Phosphoglycerate kinase (PGK), EC 2.7.2.3
   3-Phospho-D-glycerate + ATP <=> 3-Phospho-D-glyceroyl phosphate + ADP  (cytosol)
   Genes: pgk [b2926]

8. Glyceraldehyde-3-phosphate dehydrogenase (GAPD), EC 1.2.1.12, 1.2.1.59
   Glyceraldehyde 3-phosphate + NAD+ + Phosphate <=> 3-Phospho-D-glyceroyl phosphate + H+ + NADH  (cytosol)
   Genes: gapA [b1779]

9. Fructose-bisphosphatase (FBP), EC 3.1.3.11
   D-Fructose 1,6-bisphosphate + H2O => D-Fructose 6-phosphate + Phosphate  (cytosol)
   Genes: fbp [b4232] or glpX [b3925] or yggF [b2930] or yidA [b3697]

10. Glucose-6-phosphate isomerase (PGI), EC 5.3.1.9
   D-Glucose 6-phosphate <=> D-Fructose 6-phosphate  (cytosol)
   Genes: pgi [b4025]

11. Fructose 6-phosphate aldolase (F6PA), EC 4.1.2
   D-Fructose 6-phosphate <=> Dihydroxyacetone + Glyceraldehyde 3-phosphate  (cytosol)
   Genes: fsaA [b0825] or fsaB [b3946]

12. Fructose-bisphosphate aldolase (FBA), EC 4.1.2.13
   D-Fructose 1,6-bisphosphate <=> Dihydroxyacetone phosphate + Glyceraldehyde 3-phosphate  (cytosol)
   Genes: fbaA [b2925] or fbaB [b2097]

13. Triose-phosphate isomerase (TPI), EC 5.3.1.1
   Dihydroxyacetone phosphate <=> Glyceraldehyde 3-phosphate  (cytosol)
   Genes: tpiA [b3919]

14. Phosphofructokinase (PFK), EC 2.7.1.11
   ATP + D-Fructose 6-phosphate => ADP + D-Fructose 1,6-bisphosphate + H+  (cytosol)
   Genes: pfkA [b3916] or pfkB [b1723]

15. Glucose-1-phosphate adenylyltransferase (GLGC), EC 2.7.7.27
   ATP + D-Glucose 1-phosphate + H+ => ADPglucose + Diphosphate  (cytosol)
   Genes: glgC [b3430]

16. Glycogen synthase (ADPGlc) (GLCS1), EC 2.4.1.21
   ADPglucose => ADP + Glycogen + H+  (cytosol)
   Genes: glgA [b3429]

17. Glycogen phosphorylase (GLCP)
   Glycogen + Phosphate => D-Glucose 1-phosphate  (cytosol)
   Genes: glgP [b3428] or malP [b3417]

18. Glucose-1-phosphatase (G1PP), EC 3.1.3.10
   D-Glucose 1-phosphate + H2O => D-Glucose + Phosphate  (cytosol)
   Genes: hxpA [b2293] or yihX [b3885] or yidA [b3697]

19. Hexokinase (D-glucose:ATP) (HEX1), EC 2.7.1.1, 2.7.1.2
   ATP + D-Glucose => ADP + D-Glucose 6-phosphate + H+  (cytosol)
   Genes: glk [b2388]

20. Glucose-6-phosphate phosphatase (G6PP), EC 3.1.3.9, 3.1.3.58
   D-Glucose 6-phosphate + H2O => D-Glucose + Phosphate  (cytosol)
   Genes: ybiV [b0822] or yigL [b3826] or hxpA [b2293]

21. 1,4-alpha-glucan branching enzyme (glycogen -> bglycogen) (GLBRAN2), EC 2.4.1.18
   Glycogen => Branching glycogen  (cytosol)
   Genes: glgB [b3432]

22. Glycogen phosphorylase (GLCP2), EC 2.4.1.1
   Branching glycogen + Phosphate => D-Glucose 1-phosphate  (cytosol)
   Genes: malP [b3417] or glgP [b3428]

23. Glycogen debranching enzyme (bglycogen -> glycogen) (GLDBRAN2), EC 2.4.1.18
   Branching glycogen => Glycogen  (cytosol)
   Genes: glgX [b3431]

Genes: fbp, glpX, yggF, yidA, glgC, pykA, pykF, hxpA, yihX, eno, fbaA, fbaB, ppsA, pgi, pgk, glgA, glgP, malP, fsaA, fsaB, gapA, glk, glgB, aceF, lpd, aceE, ybiV, yigL, agp, phoA, pfkA, pfkB, gpmA, gpmM, tpiA, glgX